One subsystem of Path2Models BMID000000141959, a genome-scale metabolic model of Hyphomonas neptunium (strain ATCC 15444): 22 reactions and 27 genes.
The model assigns no subsystems; reactions are grouped by the KEGG pathway of their KEGG reaction, so a group may be only a fragment of its pathway. Arrows are two-way because the pipeline did not curate directions.

- H(+) + hydrogen peroxide + Iminoaspartate <=> dioxygen + L-aspartate(1-) in the intracellular. L-aspartate:oxygen oxidoreductase (EC 1.4.3.16), encoded by HNE_0690 or MetaCyc_GI69_690_MONOMER.
- H(+) + H(+) + Iminoaspartate + NADPH <=> L-aspartate(1-) + NADP(+) in the intracellular. L-aspartate:NADP+ oxidoreductase (deaminating) (EC 1.4.1.21), encoded by HNE_0690.
- H(+) + H(+) + NADH(2-) + Iminoaspartate <=> L-aspartate(1-) + NAD(+) in the intracellular. L-aspartate:NAD+ oxidoreductase (deaminating) (EC 1.4.1.21), encoded by HNE_0690.
- H(+) + diphosphate(3-) + AMP + NAD(+) <=> NH4(+) + ATP + deamido-NAD(2-) in the intracellular. deamido-NAD+:ammonia ligase (AMP-forming) (EC 6.3.1.5, 6.3.5.1), encoded by HNE_2577 or MetaCyc_GI69_2578_MONOMER.
- H2O + deamido-NAD(2-) <=> 2 H(+) + AMP + nicotinate beta-D-ribonucleotide in the intracellular. Deamino-NAD+ nucleotidohydrolase (EC 3.6.1.22, 3.6.1.9), encoded by HNE_0664.
- 2 H(+) + 5-phosphoribosyl diphosphate + quinolinate(2-) <=> diphosphate(3-) + CO(2) + nicotinate beta-D-ribonucleotide in the intracellular. Nicotinate-nucleotide:pyrophosphate phosphoribosyltransferase (carboxylating) (EC 2.4.2.19), encoded by HNE_0689 or MetaCyc_GI69_689_MONOMER.
- nicotinate beta-D-ribonucleotide + H2O <=> beta-D-ribosylnicotinate + phosphate in the intracellular. Nicotinate D-ribonucleotide phosphohydrolase (EC 3.1.3.5), encoded by HNE_1929.
- H(+) + nicotinate beta-D-ribonucleotide + ATP <=> diphosphate(3-) + deamido-NAD(2-) in the intracellular. ATP:nicotinamide-nucleotide adenylyltransferase (EC 2.7.7.1, 2.7.7.18), encoded by HNE_3430 or MetaCyc_GI69_3431_MONOMER.
- H2O + ATP + deamido-NAD(2-) + L-glutamine zwitterion <=> H(+) + diphosphate(3-) + AMP + NAD(+) + L-glutamate in the intracellular. Deamido-NAD+:L-glutamine amido-ligase (AMP-forming) (EC 6.3.1.5, 6.3.5.1), encoded by HNE_2577 or MetaCyc_GI69_2578_MONOMER.
- H2O + NAD(+) <=> 2 H(+) + AMP + beta-nicotinamide D-ribonucleotide in the intracellular. NAD+ phosphohydrolase (EC 3.6.1.22, 3.6.1.9, 6.5.1.2), encoded by HNE_0664 or MetaCyc_GI69_2959_MONOMER.
- H(+) + ATP + beta-nicotinamide D-ribonucleotide <=> diphosphate(3-) + NAD(+) in the intracellular. ATP:nicotinamide-nucleotide adenylyltransferase (EC 2.7.7.1, 2.7.7.18), encoded by HNE_3430 or MetaCyc_GI69_1175_MONOMER.
- H(+) + NADP(+) + ADP <=> ATP + NAD(+) in the intracellular. ATP:NAD+ 2'-phosphotransferase (EC 2.7.1.23), encoded by HNE_2064 or HNE_1138 or HNE_1139 or HNE_1140 or MetaCyc_GI69_2065_MONOMER.
- NADPH + NAD(+) <=> NADH(2-) + NADP(+) in the intracellular. NADPH:NAD+ oxidoreductase (EC 1.6.1.1, 1.6.1.2), encoded by HNE_1138 or HNE_1139 or HNE_1140 or HNE_2064 or MetaCyc_GI69_1138_MONOMER or MetaCyc_GI69_1139_MONOMER or MetaCyc_GI69_1140_MONOMER.
- H2O + NADP(+) <=> NAD(+) + phosphate in the intracellular. NADP+ 2'-phosphohydrolase (EC 3.1.3.-), encoded by MetaCyc_GI69_509_MONOMER.
- H2O + NAD(+) <=> H(+) + nicotinamide + ADP-D-ribose in the intracellular. NAD nucleosidase, mitochondrial (EC 3.2.2.5, 3.2.2.6, 3.5.1.-), no gene assigned.
- H2O + beta-nicotinamide D-ribonucleotide <=> H(+) + nicotinamide + D-ribose 5-phosphate in the intracellular. Nicotinamide D-ribonucleotide phosphoribohydrolase (EC 3.2.2.14), no gene assigned.
- H2O + nicotinamide <=> NH4(+) + nicotinate in the intracellular. Nicotinamide amidohydrolase (EC 3.5.1.19), encoded by MetaCyc_GI69_1220_MONOMER or MetaCyc_GI69_1334_MONOMER.
- H(+) + nicotinate + 5-phosphoribosyl diphosphate <=> diphosphate(3-) + nicotinate beta-D-ribonucleotide in the intracellular. Nicotinate D-ribonucleotide:diphosphate phosphoribosyltransferase (EC 2.4.2.11), no gene assigned.
- H2O + beta-nicotinamide D-ribonucleotide <=> NH4(+) + nicotinate beta-D-ribonucleotide in the intracellular. Nicotinamide-D-ribonucleotide amidohydrolase (EC 3.5.1.42), encoded by MetaCyc_GI69_2018_MONOMER.
- H2O + beta-nicotinamide D-ribonucleotide <=> beta-nicotinamide D-riboside + phosphate in the intracellular. Nicotinamide ribonucleotide phosphohydrolase (EC 3.1.3.5), encoded by HNE_1929 or MetaCyc_GI69_509_MONOMER or MetaCyc_GI69_420_MONOMER.
- H(+) + beta-nicotinamide D-ribonucleotide + ADP <=> beta-nicotinamide D-riboside + ATP in the intracellular. ATP:N-ribosylnicotinamide 5'-phosphotransferase (EC 2.7.1.22), encoded by MetaCyc_GI69_1175_MONOMER.
- Iminoaspartate + glycerone phosphate <=> 2 H2O + quinolinate(2-) + phosphate in the intracellular. glycerone phosphate:iminosuccinate alkyltransferase (cyclizing) (EC 2.5.1.72), encoded by HNE_0692 or MetaCyc_GI69_692_MONOMER.

Genes: HNE_0664, HNE_0690, MetaCyc_GI69_690_MONOMER, HNE_0692, MetaCyc_GI69_692_MONOMER, HNE_0689, MetaCyc_GI69_689_MONOMER, HNE_1929, HNE_3430, MetaCyc_GI69_3431_MONOMER, HNE_2577, MetaCyc_GI69_2578_MONOMER, MetaCyc_GI69_2959_MONOMER, MetaCyc_GI69_1175_MONOMER, MetaCyc_GI69_509_MONOMER, MetaCyc_GI69_420_MONOMER, HNE_2064, HNE_1138, HNE_1139, HNE_1140, MetaCyc_GI69_2065_MONOMER, MetaCyc_GI69_1138_MONOMER, MetaCyc_GI69_1139_MONOMER, MetaCyc_GI69_1140_MONOMER, MetaCyc_GI69_2018_MONOMER, MetaCyc_GI69_1220_MONOMER, MetaCyc_GI69_1334_MONOMER

Subsystem: Nicotinate and nicotinamide metabolism